SGB_006 (petemeng/metagenomics-best-practices): parathion degradation
Organism: an organism or community that the file does not name
3 reactions and 1 gene.

reaction | equation | compartment | EC | gene rule | PMID
rxn03721 | H2O + DNTP ⇌ H+ + PNP + DETP | cytosol | 3.1.8.1 | SGB_006__k141_11531_12 | -
rxn03837 | H2O + Paraoxon ⇌ H+ + PNP + Diethylphosphoric acid | cytosol | 3.1.8.1 | SGB_006__k141_11531_12 | -
rxn11584 | H2O + Aryl dialkyl phosphate ⇌ H+ + Phenol + Dialkyl phosphate | cytosol | 3.1.8.1 | SGB_006__k141_11531_12 | -